A KEGG organism pathway
Organism: Cedecea lapagei (Prokaryotes > Bacteria > Enterobacteria > Cedecea) (part 7 of 9)
Derived from the reference map by orthology, which does not show that the pathway is active here.

## Further reactions
  Long-chain acyl-[acyl-carrier protein] <=> 5'-Methylthioadenosine. Acyl-[acyl-carrier protein] + S-Adenosyl-L-methionine <=> Acyl-carrier protein + 5'-Methylthioadenosine + N-Acyl-L-homoserine lactone (R08940, EC 2.3.1.184). Catalysed by acyl homoserine lactone synthase: esaI (NCTC11466_01581).
  2-Methylprop-2-enoyl-CoA <=> (S)-3-Hydroxyisobutyryl-CoA. 2-Methylprop-2-enoyl-CoA + H2O <=> (S)-3-Hydroxyisobutyryl-CoA (R04224, EC 4.2.1.17). Catalysed by 3-hydroxyacyl-CoA dehydrogenase / enoyl-CoA hydratase / 3-hydroxybutyryl-CoA epimerase: fadJ; 3-hydroxyacyl-CoA dehydrogenase / enoyl-CoA hydratase / 3-hydroxybutyryl-CoA epimerase / enoyl-CoA isomerase: fadB.
  (S)-Methylmalonate semialdehyde <=> Propanoyl-CoA. (S)-Methylmalonate semialdehyde + CoA + NAD+ <=> Propanoyl-CoA + CO2 + NADH + H+ (R00935, EC 1.2.1.27). Catalysed by malonate-semialdehyde dehydrogenase (acetylating) / methylmalonate-semialdehyde dehydrogenase: mmsA_2.
  (S)-Methylmalonate semialdehyde <=> Methylmalonate. (S)-Methylmalonate semialdehyde + NAD+ + H2O <=> Methylmalonate + NADH + H+ (R03869, EC 1.2.1.3). Catalysed by aldehyde dehydrogenase (NAD+): NCTC11466_02362.
  (9Z,12Z,15Z)-Octadecatrienoic acid <=> Phosphatidylcholine. Phosphatidylcholine + H2O <=> 1-Acyl-sn-glycero-3-phosphocholine + (9Z,12Z,15Z)-Octadecatrienoic acid (R07859, EC 3.1.1.4). Catalysed by phospholipase A1/A2: pldA (NCTC11466_04409).
  (9Z,12Z,15Z)-Octadecatrienoic acid <=> Phosphatidylcholine. Phosphatidylcholine + H2O <=> 2-Acyl-sn-glycero-3-phosphocholine + (9Z,12Z,15Z)-Octadecatrienoic acid (R07860, EC 3.1.1.32). Catalysed by phospholipase A1/A2: pldA.
  D-Phenylalanine <=> Phenylpyruvate. D-Phenylalanine + H2O + Quinone <=> Phenylpyruvate + Ammonia + Hydroquinone (R01374, EC 1.4.5.1). Catalysed by D-amino-acid dehydrogenase: soxB (NCTC11466_02045).
  L-Phenylalanine <=> N-Acetyl-L-phenylalanine. Acetyl-CoA + L-Phenylalanine <=> CoA + N-Acetyl-L-phenylalanine (R00693, EC 2.3.1.53). Catalysed by L-phenylalanine/L-methionine N-acetyltransferase: speG_1 (NCTC11466_00125).
  L-Phenylalanine <=> 2-Phenylacetamide. L-Phenylalanine + Oxygen <=> 2-Phenylacetamide + CO2 (R00698, EC 1.11.1.21). Catalysed by catalase-peroxidase: katG (NCTC11466_02378).
  Mandelonitrile <=> Prunasin. Prunasin + H2O <=> Mandelonitrile + D-Glucose (R02558, EC 3.2.1.21). Catalysed by beta-glucosidase: bglX (NCTC11466_03165).
  Prunasin <=> Amygdalin. Prunasin + D-Glucose <=> Amygdalin + H2O (R02985, EC 3.2.1.21). Catalysed by beta-glucosidase: bglX.
  Quercetin <=> Isoquercitrin. Isoquercitrin + H2O <=> Quercetin + beta-D-Glucose (R13065, EC 3.2.1.21). Catalysed by beta-glucosidase: bglX.
  4-Coumaryl alcohol <=> p-Hydroxyphenyl lignin (R04007, EC 1.11.1.21). Catalysed by catalase-peroxidase: katG.
  Coniferyl alcohol <=> Guaiacyl lignin (R02596, EC 1.11.1.21). Catalysed by catalase-peroxidase: katG.
  Sinapyl alcohol <=> Syringyl lignin (R03919, EC 1.11.1.21). Catalysed by catalase-peroxidase: katG.
  Itaconate <=> Itaconyl-CoA. ATP + Itaconate + CoA <=> ADP + Orthophosphate + Itaconyl-CoA (R02404, EC 6.2.1.5). Catalysed by succinyl-CoA synthetase alpha subunit: sucD; succinyl-CoA synthetase beta subunit: sucC.
  Glycerone phosphate <=> Methylglyoxal. Glycerone phosphate <=> Methylglyoxal + Orthophosphate (R01016, EC 4.2.3.3). Catalysed by methylglyoxal synthase: mgsA (NCTC11466_02979).
  2-Deoxy-5-keto-D-gluconic acid 6-phosphate <=> 2-Deoxy-5-keto-D-gluconic acid. 2-Deoxy-5-keto-D-gluconic acid + ATP <=> 2-Deoxy-5-keto-D-gluconic acid 6-phosphate + ADP (R05661, EC 2.7.1.92). Catalysed by 5-dehydro-2-deoxygluconokinase: iolC_1 (NCTC11466_00562).
  D-Ribulose 5-phosphate <=> D-Ribulose. ATP + D-Ribulose <=> ADP + D-Ribulose 5-phosphate (R01526, EC 2.7.1.47). Catalysed by D-ribulokinase: araB (NCTC11466_00952).
  GTP <=> GMP. GTP + H2O <=> GMP + Diphosphate (R00426, EC 3.6.1.9). Catalysed by nucleoside triphosphate diphosphatase: mazG.
  GTP <=> Guanosine 3'-diphosphate 5'-triphosphate. ATP + GTP <=> AMP + Guanosine 3'-diphosphate 5'-triphosphate (R00429, EC 2.7.6.5). Catalysed by GTP pyrophosphokinase: relA (NCTC11466_00722); GTP diphosphokinase / guanosine-3',5'-bis(diphosphate) 3'-diphosphatase: spoT (NCTC11466_04576).
  Guanosine 3'-diphosphate 5'-triphosphate <=> Guanosine 3',5'-bis(diphosphate). Guanosine 3'-diphosphate 5'-triphosphate + H2O <=> Guanosine 3',5'-bis(diphosphate) + Orthophosphate (R03409, EC 3.6.1.11, 3.6.1.40). Catalysed by exopolyphosphatase / guanosine-5'-triphosphate,3'-diphosphate pyrophosphatase: ppx (NCTC11466_01020), NCTC11466_02275, gppA (NCTC11466_04446).
  Guanosine 3',5'-bis(diphosphate) <=> GDP. Guanosine 3',5'-bis(diphosphate) + H2O <=> GDP + Diphosphate (R00336, EC 3.1.7.2). Catalysed by GTP diphosphokinase / guanosine-3',5'-bis(diphosphate) 3'-diphosphatase: spoT.
  GDP <=> GTP. GTP + Pyruvate <=> GDP + Phosphoenolpyruvate (R00430, EC 2.7.1.40). Catalysed by pyruvate kinase: pykA, pykF.
  GTP <=> 3',5'-Cyclic GMP. GTP <=> 3',5'-Cyclic GMP + Diphosphate (R00434, EC 4.6.1.1). Catalysed by adenylate cyclase, class 1: NCTC11466_04420.
  GMP <=> Guanosine. ATP + Guanosine <=> ADP + GMP (R01228, EC 2.7.1.73). Catalysed by inosine kinase: gsk (NCTC11466_01085).
  Guanine <=> GMP. GMP + Diphosphate <=> Guanine + 5-Phospho-alpha-D-ribose 1-diphosphate (R01229, EC 2.4.2.22, 2.4.2.8). Catalysed by hypoxanthine phosphoribosyltransferase: hpt_1 (NCTC11466_00084), hpt_2 (NCTC11466_03796); xanthine phosphoribosyltransferase: gpt (NCTC11466_03679).
  Xanthine <=> Xanthosine 5'-phosphate. Xanthosine 5'-phosphate + Diphosphate <=> Xanthine + 5-Phospho-alpha-D-ribose 1-diphosphate (R02142, EC 2.4.2.22, 2.4.2.8). Catalysed by hypoxanthine phosphoribosyltransferase: hpt_1, hpt_2; xanthine phosphoribosyltransferase: gpt.
  Xanthosine 5'-phosphate <=> Xanthosine. Xanthosine 5'-phosphate + H2O <=> Xanthosine + Orthophosphate (R02719, EC 3.1.3.5). Catalysed by 5'-nucleotidase: nagD; 5'/3'-nucleotidase: surE_1, surE_2; 5'-nucleotidase / UDP-sugar diphosphatase: ushA.
  Xanthosine <=> Xanthine. Xanthosine + Orthophosphate <=> Xanthine + alpha-D-Ribose 1-phosphate (R02297, EC 2.4.2.1). Catalysed by purine-nucleoside phosphorylase: deoD_1, deoD_2; purine/pyrimidine-nucleoside phosphorylase: NCTC11466_03565.
  dGTP <=> dGMP. dGTP + H2O <=> dGMP + Diphosphate (R01855, EC 3.6.1.-). Catalysed by XTP/dITP diphosphohydrolase: rdgB (NCTC11466_00584).
  dGTP <=> Deoxyguanosine. dGTP + H2O <=> Deoxyguanosine + Triphosphate (R01856, EC 3.1.5.1). Catalysed by dGTPase: dgt_1 (NCTC11466_03767).
  Deoxyguanosine <=> dGMP. dGMP + H2O <=> Deoxyguanosine + Orthophosphate (R01968, EC 3.1.3.5, 3.1.3.89). Catalysed by 5'-nucleotidase: nagD; 5'/3'-nucleotidase: surE_1, surE_2; 5'-deoxynucleotidase: yfbR (NCTC11466_01302); 5'-nucleotidase / UDP-sugar diphosphatase: ushA.
  Deoxyguanosine <=> Guanine. Deoxyguanosine + Orthophosphate <=> Guanine + 2-Deoxy-D-ribose 1-phosphate (R01969, EC 2.4.2.1). Catalysed by purine-nucleoside phosphorylase: deoD_1, deoD_2.
  GTP <=> dGTP. GTP + Formate <=> dGTP + CO2 + H2O (R11633, EC 1.1.98.6). Catalysed by ribonucleoside-triphosphate reductase (formate): nrdD (NCTC11466_00387).
  Dihydrofolate <=> Folate. Dihydrofolate + NAD+ <=> Folate + NADH + H+ (R02235, EC 1.5.1.3). Catalysed by dihydrofolate reductase: folA.
  Folate <=> Tetrahydrofolate. Tetrahydrofolate + 2 NAD+ <=> Folate + 2 NADH + 2 H+ (R00937, EC 1.5.1.3). Catalysed by dihydrofolate reductase: folA.
  Tetrahydrofolate <=> 10-Formyltetrahydrofolate. 10-Formyltetrahydrofolate + H2O <=> Formate + Tetrahydrofolate (R00944, EC 3.5.1.10). Catalysed by formyltetrahydrofolate deformylase: purU (NCTC11466_01959).
  Folinic acid <=> 5,10-Methenyltetrahydrofolate. ATP + Folinic acid + H+ <=> ADP + Orthophosphate + 5,10-Methenyltetrahydrofolate (R02301, EC 6.3.3.2). Catalysed by 5-formyltetrahydrofolate cyclo-ligase: ygfA (NCTC11466_00611).
  Tetrahydrofolate <=> 10-Formyltetrahydrofolate. L-Methionyl-tRNA + 10-Formyltetrahydrofolate <=> Tetrahydrofolate + N-Formylmethionyl-tRNA (R03940, EC 2.1.2.9). Catalysed by methionyl-tRNA formyltransferase: fmt (NCTC11466_00259).
  Tetrahydrofolate <=> 5,10-Methenyltetrahydrofolate. 5'-Phosphoribosylglycinamide + 5,10-Methenyltetrahydrofolate + H2O <=> 5'-Phosphoribosyl-N-formylglycinamide + Tetrahydrofolate (R04326, EC 2.1.2.2). Catalysed by phosphoribosylglycinamide formyltransferase 1: purN.
  Folate <=> Tetrahydrofolate. Tetrahydrofolate + 2 NADP+ <=> Folate + 2 NADPH + 2 H+ (R00940, EC 1.5.1.3). Catalysed by dihydrofolate reductase: folA.
  Dihydrofolate <=> Folate. Dihydrofolate + NADP+ <=> Folate + NADPH + H+ (R02236, EC 1.5.1.3). Catalysed by dihydrofolate reductase: folA.
  Thiosulfate <=> Sulfite. Thiosulfate + Cyanide ion <=> Sulfite + Thiocyanate (R01931, EC 2.8.1.1). Catalysed by thiosulfate/3-mercaptopyruvate sulfurtransferase: sseA, NCTC11466_02208; thiosulfate sulfurtransferase: glpE (NCTC11466_00145).
  P1,P4-Bis(5'-adenosyl)tetraphosphate <=> ADP. P1,P4-Bis(5'-adenosyl)tetraphosphate + H2O <=> 2 ADP (R00125, EC 3.6.1.41). Catalysed by bis(5'-nucleosyl)-tetraphosphatase (symmetrical): apaH (NCTC11466_03870).
  AMP <=> Adenine. AMP + H2O <=> Adenine + D-Ribose 5-phosphate (R00182, EC 3.2.2.4). Catalysed by AMP nucleosidase: amn (NCTC11466_01570); pyrimidine/purine-5'-nucleotide nucleosidase: ygdH (NCTC11466_00710).
  Adenosine <=> Adenine. Adenosine + Orthophosphate <=> Adenine + alpha-D-Ribose 1-phosphate (R01561, EC 2.4.2.1). Catalysed by purine-nucleoside phosphorylase: deoD_1, deoD_2; purine-nucleoside/S-methyl-5'-thioadenosine phosphorylase / adenosine deaminase: yfiH; purine/pyrimidine-nucleoside phosphorylase: NCTC11466_03565.
  AMP <=> Adenine. AMP + Diphosphate <=> Adenine + 5-Phospho-alpha-D-ribose 1-diphosphate (R00190, EC 2.4.2.7). Catalysed by adenine phosphoribosyltransferase: apt (NCTC11466_01063).
  ATP <=> AMP. ATP + H2O <=> AMP + Diphosphate (R00087, EC 3.6.1.9). Catalysed by nucleoside triphosphate diphosphatase: mazG.
  ATP <=> 3',5'-Cyclic AMP. ATP <=> 3',5'-Cyclic AMP + Diphosphate (R00089, EC 4.6.1.1). Catalysed by adenylate cyclase, class 1: NCTC11466_04420.
  3',5'-Cyclic AMP <=> AMP. 3',5'-Cyclic AMP + H2O <=> AMP (R00191, EC 3.1.4.53). Catalysed by 3',5'-cyclic-AMP phosphodiesterase: cpdA_1 (NCTC11466_00517), cpdA_2 (NCTC11466_02192).
  dATP <=> dADP. dATP + Pyruvate <=> dADP + Phosphoenolpyruvate (R01138, EC 2.7.1.40). Catalysed by pyruvate kinase: pykA, pykF.
  dADP <=> dAMP. ATP + dAMP <=> ADP + dADP (R01547, EC 2.7.4.3). Catalysed by adenylate kinase: adk.
  dAMP <=> Deoxyadenosine. dAMP + H2O <=> Deoxyadenosine + Orthophosphate (R02088, EC 3.1.3.5, 3.1.3.89). Catalysed by 5'-nucleotidase: nagD; 5'/3'-nucleotidase: surE_1, surE_2; 5'-deoxynucleotidase: yfbR; 5'-nucleotidase / UDP-sugar diphosphatase: ushA.
  Deoxyadenosine <=> Deoxyinosine. Deoxyadenosine + H2O <=> Deoxyinosine + Ammonia (R02556, EC 3.5.4.4). Catalysed by adenosine deaminase: NCTC11466_02547.
  Deoxyadenosine <=> Adenine. Deoxyadenosine + Orthophosphate <=> Adenine + 2-Deoxy-D-ribose 1-phosphate (R02557, EC 2.4.2.1). Catalysed by purine-nucleoside phosphorylase: deoD_1, deoD_2.
  ATP <=> dATP. ATP + Formate <=> dATP + CO2 + H2O (R11634, EC 1.1.98.6). Catalysed by ribonucleoside-triphosphate reductase (formate): nrdD.
  Methanesulfonic acid <=> Sulfite. Methanesulfonic acid + Reduced FMN + Oxygen <=> FMN + Sulfite + H2O + Formaldehyde (R10206, EC 1.14.14.34, 1.14.14.5). Catalysed by FMN reductase: ssuE (NCTC11466_03001); alkanesulfonate monooxygenase: ssuD_1 (NCTC11466_03003).
  Dimethyl sulfide <=> Dimethyl sulfoxide. Dimethyl sulfide + Menaquinone + H2O <=> Dimethyl sulfoxide + Menaquinol (R09501, EC 1.8.5.3). Catalysed by anaerobic dimethyl sulfoxide reductase subunit A: dmsA_4 (NCTC11466_03046); anaerobic dimethyl sulfoxide reductase subunit B: dmsB (NCTC11466_03045); anaerobic dimethyl sulfoxide reductase subunit C: dmsC (NCTC11466_03044).
  L-Methionine <=> L-Methionine S-oxide. L-Methionine + Thioredoxin disulfide + H2O <=> L-Methionine S-oxide + Thioredoxin (R02025, EC 1.8.4.14). Catalysed by L-methionine (R)-S-oxide reductase: msrC (NCTC11466_01798).
  Cob(I)yrinate a,c diamide <=> Adenosyl cobyrinate a,c diamide. Cob(I)yrinate a,c diamide + ATP <=> Adenosyl cobyrinate a,c diamide + Triphosphate (R05220, EC 2.5.1.17). Catalysed by cob(I)alamin adenosyltransferase: btuR.
  1-(5'-Phosphoribosyl)-5-amino-4-imidazolecarboxamide <=> 5-Amino-4-imidazolecarboxyamide. 1-(5'-Phosphoribosyl)-5-amino-4-imidazolecarboxamide + Diphosphate <=> 5-Amino-4-imidazolecarboxyamide + 5-Phospho-alpha-D-ribose 1-diphosphate (R04378, EC 2.4.2.7). Catalysed by adenine phosphoribosyltransferase: apt.
  IMP <=> Inosine. ATP + Inosine <=> ADP + IMP (R01131, EC 2.7.1.73). Catalysed by inosine kinase: gsk.
  Hypoxanthine <=> Adenine. Adenine + H2O <=> Hypoxanthine + Ammonia (R01244, EC 3.5.4.2). Catalysed by adenine deaminase: ade2 (NCTC11466_03961).
  Hypoxanthine <=> Deoxyinosine. Deoxyinosine + Orthophosphate <=> Hypoxanthine + 2-Deoxy-D-ribose 1-phosphate (R02748, EC 2.4.2.1). Catalysed by purine-nucleoside phosphorylase: deoD_1, deoD_2.
  IMP <=> Hypoxanthine. IMP + Diphosphate <=> Hypoxanthine + 5-Phospho-alpha-D-ribose 1-diphosphate (R01132, EC 2.4.2.8). Catalysed by hypoxanthine phosphoribosyltransferase: hpt_1, hpt_2.
  IMP <=> GMP. IMP + Ammonia + NADP+ <=> GMP + NADPH + H+ (R01134, EC 1.7.1.7). Catalysed by GMP reductase: guaC (NCTC11466_03817).
  Dimethylallyl diphosphate <=> tRNA containing 6-isopentenyladenosine. Dimethylallyl diphosphate + tRNA adenine <=> Diphosphate + tRNA containing 6-isopentenyladenosine (R01122, EC 2.5.1.75). Catalysed by tRNA dimethylallyltransferase: miaA (NCTC11466_04094).
  3-Methyl-2-oxobutanoic acid <=> L-Valine. L-Valine + Pyruvate <=> 3-Methyl-2-oxobutanoic acid + L-Alanine (R01215, EC 2.6.1.66). Catalysed by valine--pyruvate aminotransferase: aspC_2 (NCTC11466_04671); alanine-synthesizing transaminase: NCTC11466_01303.
  2-Oxobutanoate <=> Propanoyl-CoA. 2-Oxobutanoate + CoA <=> Propanoyl-CoA + Formate (R06987, EC 2.3.1.54). Catalysed by formate C-acetyltransferase: pflB.
  D-Fructose <=> D-Fructose 6-phosphate. ATP + D-Fructose <=> ADP + D-Fructose 6-phosphate (R00760, EC 2.7.1.4). Catalysed by fructokinase: mak (NCTC11466_03563).
  D-Fructose 1-phosphate <=> Glycerone phosphate. D-Fructose 1-phosphate <=> Glycerone phosphate + D-Glyceraldehyde (R02568, EC 4.1.2.13). Catalysed by fructose-bisphosphate aldolase, class II: fbaA; fructose-bisphosphate aldolase, class I: fbaB.
  D-Fructose 1-phosphate <=> D-Fructose 1,6-bisphosphate. ATP + D-Fructose 1-phosphate <=> ADP + D-Fructose 1,6-bisphosphate (R13203, EC 2.7.1.56). Catalysed by 1-phosphofructokinase: lacC (NCTC11466_01388).
  D-Mannose <=> D-Mannose 6-phosphate. Protein N(pi)-phospho-L-histidine + D-Mannose <=> Protein histidine + D-Mannose 6-phosphate (R02630, EC 2.7.1.191). Catalysed by mannose PTS system EIIA component: manX_3 (NCTC11466_03880); mannose PTS system EIIAB component: manX_1 (NCTC11466_01815); mannose PTS system EIIC component: manY_1 (NCTC11466_01814), manY_2 (NCTC11466_03882); mannose PTS system EIID component: manZ_1 (NCTC11466_01813).
  D-Fructose <=> D-Fructose 1-phosphate. Protein N(pi)-phospho-L-histidine + D-Fructose <=> Protein histidine + D-Fructose 1-phosphate (R03232, EC 2.7.1.202). Catalysed by fructose PTS system EIIBC or EIIC component: fruA_1 (NCTC11466_01389), fruA_2 (NCTC11466_01640).
  alpha-D-Glucose <=> beta-D-Glucose (R01602, EC 5.1.3.3). Catalysed by aldose 1-epimerase: galM_2.
  beta-D-Glucose <=> beta-D-Glucose 6-phosphate. ATP + beta-D-Glucose <=> ADP + beta-D-Glucose 6-phosphate (R01600, EC 2.7.1.2). Catalysed by glucokinase: glk.
  alpha-D-Glucose 6-phosphate <=> alpha-D-Glucose. Protein N(pi)-phospho-L-histidine + D-Glucose <=> Protein histidine + alpha-D-Glucose 6-phosphate (R02738, EC 2.7.1.199). Catalysed by sugar PTS system EIIA component: crr (NCTC11466_01174); glucose PTS system EIICB or EIICBA component: ptsG_2 (NCTC11466_02795); maltose/glucose PTS system EIICB component: ptsG_1 (NCTC11466_02542); glucose PTS system EIICBA or EIICB component: ptsG_4 (NCTC11466_03340).
  CTP <=> CMP. CTP + H2O <=> CMP + Diphosphate (R00515, EC 3.6.1.65, 3.6.1.9, 3.6.1.-). Catalysed by nucleoside triphosphate diphosphatase: mazG; nucleoside triphosphate pyrophosphatase: yhdE (NCTC11466_00297); (d)CTP diphosphatase: nudG (NCTC11466_02677).
  CMP <=> Cytosine. CMP + H2O <=> Cytosine + D-Ribose 5-phosphate (R00510, EC 3.2.2.10). Catalysed by pyrimidine/purine-5'-nucleotide nucleosidase: ygdH.
  CMP <=> Cytidine. CMP + H2O <=> Cytidine + Orthophosphate (R00511, EC 3.1.3.5, 3.1.3.-). Catalysed by 5'-nucleotidase: nagD; 5'/3'-nucleotidase: surE_1, surE_2; pyrimidine 5'-nucleotidase: yjjG (NCTC11466_03939); 5'-nucleotidase / UDP-sugar diphosphatase: ushA.
  Cytidine <=> Uridine. Cytidine + H2O <=> Uridine + Ammonia (R01878, EC 3.5.4.5). Catalysed by cytidine deaminase: cdd (NCTC11466_01414).
  Uridine <=> Uracil. Uridine + H2O <=> Uracil + D-Ribose (R01080, EC 3.2.2.3, 3.2.2.8). Catalysed by pyrimidine-specific ribonucleoside hydrolase: rihA (NCTC11466_03300); non-specific riboncleoside hydrolase: rihC (NCTC11466_03887).
  Cytidine <=> Cytosine. Cytidine + H2O <=> Cytosine + D-Ribose (R02137, EC 3.2.2.8). Catalysed by pyrimidine-specific ribonucleoside hydrolase: rihA; non-specific riboncleoside hydrolase: rihC.
  Cytidine <=> Cytosine. Cytidine + Orthophosphate <=> Cytosine + alpha-D-Ribose 1-phosphate (R02296, EC 2.4.2.2). Catalysed by purine/pyrimidine-nucleoside phosphorylase: NCTC11466_03565.
  CMP <=> Cytidine. ATP + Cytidine <=> ADP + CMP (R00513, EC 2.7.1.48). Catalysed by uridine kinase: udk (NCTC11466_01484).
  CMP <=> Cytidine. UTP + Cytidine <=> UDP + CMP (R00516). Catalysed by uridine kinase: udk.
  CMP <=> Cytidine. GTP + Cytidine <=> GDP + CMP (R00517, EC 2.7.1.48). Catalysed by uridine kinase: udk.
  CMP <=> Cytidine. dATP + Cytidine <=> dADP + CMP (R01548). Catalysed by uridine kinase: udk.
  CMP <=> Cytidine. dGTP + Cytidine <=> dGDP + CMP (R02091). Catalysed by uridine kinase: udk.
  CMP <=> Cytidine. dCTP + Cytidine <=> dCDP + CMP (R02371). Catalysed by uridine kinase: udk.
  CMP <=> Cytidine. dUTP + Cytidine <=> dUDP + CMP (R02372). Catalysed by uridine kinase: udk.
  CDP <=> CMP. ATP + CMP <=> ADP + CDP (R00512, EC 2.7.4.25). Catalysed by CMP/dCMP kinase: cmk (NCTC11466_03034).
  dCTP <=> dCMP. dCTP + H2O <=> dCMP + Diphosphate (R01668, EC 3.6.1.65). Catalysed by (d)CTP diphosphatase: nudG.
  dCTP <=> dUTP. dCTP + H2O <=> dUTP + Ammonia (R02325, EC 3.5.4.13). Catalysed by dCTP deaminase: dcd (NCTC11466_01486).
  dUDP <=> dUMP. ATP + dUMP <=> ADP + dUDP (R02098, EC 2.7.4.9). Catalysed by dTMP kinase: tmk.
  dUTP <=> UTP. UTP + Formate <=> dUTP + CO2 + H2O (R11635, EC 1.1.98.6). Catalysed by ribonucleoside-triphosphate reductase (formate): nrdD.
  CTP <=> dCTP. CTP + Formate <=> dCTP + CO2 + H2O (R11636, EC 1.1.98.6). Catalysed by ribonucleoside-triphosphate reductase (formate): nrdD.
  L-Serine <=> D-Serine (R00589, EC 5.1.1.10). Catalysed by amino-acid racemase: ygeA.
  L-Serine <=> Dehydroalanine. L-Serine <=> Dehydroalanine + H2O (R00590, EC 4.3.1.17). Catalysed by L-serine dehydratase: sdaB, sdaA.
  L-Serine <=> L-Cysteine. L-Serine + Hydrogen sulfide <=> L-Cysteine + H2O (R00891, EC 4.2.1.22). Catalysed by cystathionine beta-synthase: cbs.
  L-Serine <=> 5,10-Methylenetetrahydromethanopterin. L-Serine + 5,6,7,8-Tetrahydromethanopterin <=> 5,10-Methylenetetrahydromethanopterin + Glycine + H2O (R09099, EC 2.1.2.1). Catalysed by glycine hydroxymethyltransferase: glyA.
  D-Glycerate <=> 2-Hydroxy-3-oxopropanoate. D-Glycerate + NAD+ <=> 2-Hydroxy-3-oxopropanoate + NADH + H+ (R01745, EC 1.1.1.60). Catalysed by 2-hydroxy-3-oxopropionate reductase: garR (NCTC11466_04585).
  D-Glycerate <=> 2-Hydroxy-3-oxopropanoate. D-Glycerate + NADP+ <=> 2-Hydroxy-3-oxopropanoate + NADPH + H+ (R01747, EC 1.1.1.60). Catalysed by 2-hydroxy-3-oxopropionate reductase: garR.
  Chitin <=> N-Acetyl-D-glucosamine. Chitin + H2O <=> N-Acetyl-D-glucosamine + Chitin (R01206, EC 3.2.1.14). Catalysed by chitinase: chiA1 (NCTC11466_02686).
  Chitin <=> Chitobiose. Chitin + H2O <=> Chitobiose + Chitin (R02334, EC 3.2.1.14). Catalysed by chitinase: chiA1.
  Chitobiose <=> N-Acetyl-D-glucosamine. Chitobiose + H2O <=> 2 N-Acetyl-D-glucosamine (R00022, EC 3.2.1.52). Catalysed by beta-N-acetylhexosaminidase: nagZ (NCTC11466_02790); hexosaminidase: exo_I.
  Uroporphyrinogen I <=> Coproporphyrinogen I. Uroporphyrinogen I <=> Coproporphyrinogen I + 4 CO2 (R04972, EC 4.1.1.37). Catalysed by uroporphyrinogen decarboxylase: hemE.
  Heme <=> Heme O. Heme + H2O + trans,trans-Farnesyl diphosphate <=> Heme O + Diphosphate (R07411, EC 2.5.1.141). Catalysed by heme o synthase: cyoE (NCTC11466_03447).
  Hydroxyproline <=> L-1-Pyrroline-3-hydroxy-5-carboxylate. Hydroxyproline + NAD+ <=> L-1-Pyrroline-3-hydroxy-5-carboxylate + NADH + H+ (R03291, EC 1.5.1.2). Catalysed by pyrroline-5-carboxylate reductase: proC.
  Hydroxyproline <=> L-1-Pyrroline-3-hydroxy-5-carboxylate. Hydroxyproline + NADP+ <=> L-1-Pyrroline-3-hydroxy-5-carboxylate + NADPH + H+ (R03293, EC 1.5.1.2). Catalysed by pyrroline-5-carboxylate reductase: proC.
  alpha-D-Ribose 1-phosphate <=> D-Ribose 5-phosphate (R01057, EC 5.4.2.2, 5.4.2.7). Catalysed by phosphoglucomutase: pgm; phosphopentomutase: yhfW (NCTC11466_00184), deoB (NCTC11466_03930).
  UMP <=> UTP. UTP + H2O <=> UMP + Diphosphate (R00662, EC 3.6.1.9, 3.6.1.-). Catalysed by nucleoside triphosphate diphosphatase: mazG; nucleoside triphosphate pyrophosphatase: yhdE; UTP pyrophosphatase: NCTC11466_04025.
  UMP <=> Uridine. UMP + H2O <=> Uridine + Orthophosphate (R00963, EC 3.1.3.5, 3.1.3.-). Catalysed by 5'-nucleotidase: nagD; 5'/3'-nucleotidase: surE_1, surE_2; pyrimidine 5'-nucleotidase: yjjG; 5'-nucleotidase / UDP-sugar diphosphatase: ushA.
  UMP <=> Uracil. UMP + Diphosphate <=> Uracil + 5-Phospho-alpha-D-ribose 1-diphosphate (R00966, EC 2.4.2.9). Catalysed by uracil phosphoribosyltransferase: upp (NCTC11466_01024).
  UMP <=> Uridine. UTP + Uridine <=> UDP + UMP (R00967). Catalysed by uridine kinase: udk.
  UMP <=> Uridine. GTP + Uridine <=> GDP + UMP (R00968, EC 2.7.1.48). Catalysed by uridine kinase: udk.
  UMP <=> Uridine. ITP + Uridine <=> IDP + UMP (R00970). Catalysed by uridine kinase: udk.
  UMP <=> Uridine. dGTP + Uridine <=> dGDP + UMP (R01880). Catalysed by uridine kinase: udk.
  UMP <=> Uridine. dTTP + Uridine <=> dTDP + UMP (R02097). Catalysed by uridine kinase: udk.
  UMP <=> Uridine. dCTP + Uridine <=> dCDP + UMP (R02327). Catalysed by uridine kinase: udk.
  UMP <=> Uridine. dUTP + Uridine <=> dUDP + UMP (R02332). Catalysed by uridine kinase: udk.
  UMP <=> Uracil. UMP + H2O <=> Uracil + D-Ribose 5-phosphate (R12955, EC 3.2.2.10). Catalysed by pyrimidine/purine-5'-nucleotide nucleosidase: ygdH.
  Riboflavin <=> FMN. FMN + H2O <=> Riboflavin + Orthophosphate (R00548, EC 3.1.3.102, 3.1.3.2). Catalysed by acid phosphatase (class B): aphA (NCTC11466_04287); acid phosphatase (class A): phoC_2 (NCTC11466_01597), phoC_3 (NCTC11466_02681); FMN hydrolase / 5-amino-6-(5-phospho-D-ribitylamino)uracil phosphatase: ybjI_2; FMN hydrolase / 5-amino-6-(5-phospho-D-ribitylamino)uracil phosphatase: yfnB.
  Thiamin diphosphate <=> Thiamin monophosphate. Thiamin diphosphate + H2O <=> Thiamin monophosphate + Orthophosphate (R00615, EC 3.6.1.-). Catalysed by ribosome biogenesis GTPase / thiamine phosphate phosphatase: rsgA.
  Thiamin diphosphate <=> Thiamin triphosphate. Thiamin diphosphate + ADP <=> Thiamin triphosphate + AMP (R11319, EC 2.7.4.3). Catalysed by adenylate kinase: adk.
  Inositol 1-phosphate <=> myo-Inositol. Inositol 1-phosphate + H2O <=> myo-Inositol + Orthophosphate (R01185, EC 3.1.3.25). Catalysed by myo-inositol-1(or 4)-monophosphatase: suhB_1, suhB_2.
  myo-Inositol <=> 2,4,6/3,5-Pentahydroxycyclohexanone. myo-Inositol + NAD+ <=> 2,4,6/3,5-Pentahydroxycyclohexanone + NADH + H+ (R01183, EC 1.1.1.18). Catalysed by myo-inositol 2-dehydrogenase / D-chiro-inositol 1-dehydrogenase: idhA (NCTC11466_00556).
  2,4,6/3,5-Pentahydroxycyclohexanone <=> 3D-3,5/4-Trihydroxycyclohexane-1,2-dione. 2,4,6/3,5-Pentahydroxycyclohexanone <=> 3D-3,5/4-Trihydroxycyclohexane-1,2-dione + H2O (R02782, EC 4.2.1.44). Catalysed by inosose dehydratase: iolE (NCTC11466_00563).
  3D-3,5/4-Trihydroxycyclohexane-1,2-dione <=> 5-Deoxy-D-glucuronate. 3D-3,5/4-Trihydroxycyclohexane-1,2-dione + H2O <=> 5-Deoxy-D-glucuronate (R08603, EC 3.7.1.22). Catalysed by 3D-(3,5/4)-trihydroxycyclohexane-1,2-dione acylhydrolase (decyclizing): iolD (NCTC11466_00555).
  5-Deoxy-D-glucuronate <=> 2-Deoxy-5-keto-D-gluconic acid (R08503, EC 5.3.1.30). Catalysed by 5-deoxy-glucuronate isomerase: iolB (NCTC11466_00564).
  Menaquinone <=> Menaquinol. Menaquinone + H+ + NADH <=> Menaquinol + NAD+ (R02964, EC 1.6.5.2). Catalysed by NAD(P)H dehydrogenase (quinone): wrbA_1 (NCTC11466_02341), wrbA_2 (NCTC11466_02901); NAD(P)H dehydrogenase (quinone): qorB (NCTC11466_04068).
  2-Polyprenyl-6-methoxyphenol <=> 2-Polyprenyl-6-methoxy-1,4-benzoquinone. 2-Polyprenyl-6-methoxyphenol + Oxygen <=> 2-Polyprenyl-6-methoxy-1,4-benzoquinone + H2O (R08773, EC 1.14.13.-). Catalysed by 2-octaprenyl-6-methoxyphenol hydroxylase: ubiH.
  2-Polyprenyl-6-methoxy-1,4-benzoquinone <=> 2-Polyprenyl-3-methyl-6-methoxy-1,4-benzoquinone. 2-Polyprenyl-6-methoxy-1,4-benzoquinone + S-Adenosyl-L-methionine <=> 2-Polyprenyl-3-methyl-6-methoxy-1,4-benzoquinone + S-Adenosyl-L-homocysteine (R08774). Catalysed by demethylmenaquinone methyltransferase / 2-methoxy-6-polyprenyl-1,4-benzoquinol methylase: ubiE.
  2-Polyprenyl-3-methyl-6-methoxy-1,4-benzoquinone <=> 2-Polyprenyl-3-methyl-5-hydroxy-6-methoxy-1,4-benzoquinone. 2-Polyprenyl-3-methyl-6-methoxy-1,4-benzoquinone + Reduced acceptor + Oxygen <=> 2-Polyprenyl-3-methyl-5-hydroxy-6-methoxy-1,4-benzoquinone + Acceptor + H2O (R08775, EC 1.14.13.-). Catalysed by 3-demethoxyubiquinol 3-hydroxylase: ubiF_2.
  Links Ubiquinol and Ubiquinone. 2 Ubiquinol + Oxygen + 4 H+ <=> 2 Ubiquinone + 2 H2O + 4 H+ (R11325, EC 7.1.1.7). Catalysed by cytochrome bd ubiquinol oxidase subunit I: cydA_1 (NCTC11466_02180), cydA_2 (NCTC11466_03245); cytochrome bd ubiquinol oxidase subunit II: appB (NCTC11466_02179), cydB (NCTC11466_03244).
  Links Ubiquinol and Ubiquinone. 2 Ubiquinol + Oxygen + 8 H+ <=> 2 Ubiquinone + 2 H2O + 8 H+ (R11335, EC 7.1.1.3). Catalysed by cytochrome o ubiquinol oxidase subunit II: cyoA (NCTC11466_03443); cytochrome o ubiquinol oxidase subunit I: cyoB (NCTC11466_03444).
  meso-2,6-Diaminoheptanedioate <=> UDP-N-acetylmuramoyl-L-alanyl-gamma-D-glutamyl-meso-2,6-diaminopimelate. ATP + UDP-N-acetylmuramoyl-L-alanyl-D-glutamate + meso-2,6-Diaminoheptanedioate <=> ADP + Orthophosphate + UDP-N-acetylmuramoyl-L-alanyl-gamma-D-glutamyl-meso-2,6-diaminopimelate (R02788, EC 6.3.2.13). Catalysed by UDP-N-acetylmuramoyl-L-alanyl-D-glutamate--2,6-diaminopimelate ligase: murE (NCTC11466_03838).
  UDP-N-acetylmuramoyl-L-alanyl-gamma-D-glutamyl-meso-2,6-diaminopimelate <=> UDP-N-acetylmuramoyl-L-alanyl-D-glutamyl-6-carboxy-L-lysyl-D-alanyl-D-alanine. ATP + UDP-N-acetylmuramoyl-L-alanyl-gamma-D-glutamyl-meso-2,6-diaminopimelate + D-Alanyl-D-alanine <=> ADP + Orthophosphate + UDP-N-acetylmuramoyl-L-alanyl-D-glutamyl-6-carboxy-L-lysyl-D-alanyl-D-alanine (R04617, EC 6.3.2.10). Catalysed by UDP-N-acetylmuramoyl-tripeptide--D-alanyl-D-alanine ligase: murF (NCTC11466_03837).
  UDP-N-acetylmuramoyl-L-alanyl-D-glutamyl-6-carboxy-L-lysyl-D-alanyl-D-alanine <=> Undecaprenyl-diphospho-N-acetylmuramoyl-L-alanyl-D-glutamyl-meso-2,6-diaminopimeloyl-D-alanyl-D-alanine. UDP-N-acetylmuramoyl-L-alanyl-D-glutamyl-6-carboxy-L-lysyl-D-alanyl-D-alanine + di-trans,poly-cis-Undecaprenyl phosphate <=> UMP + Undecaprenyl-diphospho-N-acetylmuramoyl-L-alanyl-D-glutamyl-meso-2,6-diaminopimeloyl-D-alanyl-D-alanine (R05630, EC 2.7.8.13). Catalysed by phospho-N-acetylmuramoyl-pentapeptide-transferase: mraY (NCTC11466_03836).
  Undecaprenyl-diphospho-N-acetylmuramoyl-L-alanyl-D-glutamyl-meso-2,6-diaminopimeloyl-D-alanyl-D-alanine <=> Undecaprenyl-diphospho-N-acetylmuramoyl-(N-acetylglucosamine)-L-alanyl-D-glutamyl-meso-2,6-diaminopimeloyl-D-alanyl-D-alanine. Undecaprenyl-diphospho-N-acetylmuramoyl-L-alanyl-D-glutamyl-meso-2,6-diaminopimeloyl-D-alanyl-D-alanine + UDP-N-acetyl-alpha-D-glucosamine <=> Undecaprenyl-diphospho-N-acetylmuramoyl-(N-acetylglucosamine)-L-alanyl-D-glutamyl-meso-2,6-diaminopimeloyl-D-alanyl-D-alanine + UDP (R05032, EC 2.4.1.227). Catalysed by UDP-N-acetylglucosamine--N-acetylmuramyl-(pentapeptide) pyrophosphoryl-undecaprenol N-acetylglucosamine transferase: murG (NCTC11466_03832).
  UDP-glucose <=> D-Glucose 1-phosphate. UDP-glucose + H2O <=> UMP + D-Glucose 1-phosphate (R00287, EC 3.6.1.9). Catalysed by nucleoside triphosphate diphosphatase: mazG.
  Sucrose <=> D-Glucose + D-Fructose. Sucrose + H2O <=> D-Fructose + D-Glucose (R00801, EC 3.2.1.20). Catalysed by alpha-glucosidase: yicI (NCTC11466_01420), tvaI (NCTC11466_03556).
  alpha,alpha-Trehalose <=> D-Glucose. alpha,alpha-Trehalose + H2O <=> 2 D-Glucose (R00010, EC 3.2.1.28). Catalysed by alpha,alpha-trehalase: treA_2 (NCTC11466_02031).
  UDP-glucose <=> alpha,alpha'-Trehalose 6-phosphate. UDP-glucose + alpha-D-Glucose 6-phosphate <=> UDP + alpha,alpha'-Trehalose 6-phosphate (R02737, EC 2.4.1.15). Catalysed by trehalose 6-phosphate synthase: otsA (NCTC11466_03163).
  alpha,alpha'-Trehalose 6-phosphate <=> D-Glucose. H2O + alpha,alpha'-Trehalose 6-phosphate <=> D-Glucose + D-Glucose 6-phosphate (R00837, EC 3.2.1.93). Catalysed by trehalose-6-phosphate hydrolase: treA_1 (NCTC11466_00390).
  UDP-glucose <=> Cellulose. UDP-glucose + Cellulose <=> UDP + Cellulose (R02889, EC 2.4.1.12). Catalysed by cellulose synthase (UDP-forming): bcsA (NCTC11466_04717).
  Cellobiose <=> D-Glucose. Cellobiose + H2O <=> 2 D-Glucose (R00306, EC 3.2.1.21). Catalysed by beta-glucosidase: bglX.

Name of this pathway: Metabolic pathways - Cedecea lapagei
KEGG pathway clap01100
